Path2Models BMID000000141561: Pantothenate and CoA biosynthesis
Organism: Lactobacillus reuteri (strain ATCC 55730 / SD2112)
16 reactions and 18 genes.
The model assigns no subsystems; reactions are grouped by the KEGG pathway of their KEGG reaction, so a group may be only a fragment of its pathway. Arrows are two-way because the pipeline did not curate directions.

1. pyruvate:pyruvate acetaldehydetransferase (decarboxylating) (MNXR392_i), EC 2.2.1.6, 4.1.3.18
   H(+) + 2 pyruvate ⇌ CO(2) + 2-acetyllactate  (intracellular)
   Genes: HMPREF0538_21278 or MetaCyc_GH1M_1326_MONOMER
   KEGG R00006, R00226

2. N-[(R)-4'-Phosphopantothenoyl]-L-cysteine carboxy-lyase (MNXR4382_i), EC 4.1.1.36
   H(+) + N-[(R)-4-phosphonatopantothenoyl]-L-cysteinate ⇌ CO(2) + D-pantetheine 4'-phosphate  (intracellular)
   Genes: HMPREF0538_20179 or MetaCyc_GH1M_190_MONOMER
   KEGG R03269

3. ATP:pantothenate 4'-phosphotransferase (MNXR5843_i), EC 2.7.1.33, 2.7.1.34
   H(+) + D-pantetheine 4'-phosphate + ADP ⇌ pantetheine + ATP  (intracellular)
   Genes: HMPREF0538_20785
   KEGG R02971

4. ATP:pantetheine-4'-phosphate adenylyltransferase (MNXR4514_i), EC 2.7.7.3
   H(+) + ATP + D-pantetheine 4'-phosphate ⇌ diphosphate(3-) + 3'-dephospho-CoA(2-)  (intracellular)
   Genes: HMPREF0538_21888 or MetaCyc_GH1M_1995_MONOMER
   KEGG R03035

5. ATP:dephospho-CoA 3'-phosphotransferase (MNXR1772_i), EC 2.7.1.24
   H(+) + CoA + ADP ⇌ ATP + 3'-dephospho-CoA(2-)  (intracellular)
   Genes: HMPREF0538_20259 or MetaCyc_GH1M_271_MONOMER
   KEGG R00130

6. Dephospho-CoA nucleotidohydrolase (MNXR1773_i), EC 3.6.1.9
   H2O + 3'-dephospho-CoA(2-) ⇌ 2 H(+) + AMP + D-pantetheine 4'-phosphate  (intracellular)
   Genes: HMPREF0538_21888
   KEGG R03036

7. [Acyl-carrier-protein] 4'-pantetheine-phosphohydrolase (MNXR35616_i), EC 3.1.4.14
   H2O + holo-[acyl-carrier protein] ⇌ apo-[acyl-carrier protein] + D-pantetheine 4'-phosphate  (intracellular)
   KEGG R01623

8. CoA:apo-[acyl-carrier-protein] pantetheinephosphotransferase (MNXR35618_i), EC 2.7.8.-, 2.7.8.7
   CoA + apo-[acyl-carrier protein] ⇌ adenosine 3',5'-bisphosphate + holo-[acyl-carrier protein]  (intracellular)
   Genes: HMPREF0538_21433 or MetaCyc_GH1M_1489_MONOMER
   KEGG R01625

9. (R)-4'-Phosphopantothenate:L-cysteine ligase (MNXR4401_i), EC 6.3.2.5
   H(+) + diphosphate(3-) + AMP + N-[(R)-4-phosphonatopantothenoyl]-L-cysteinate ⇌ ATP + (R)-4'-phosphopantothenate + L-cysteine zwitterion  (intracellular)
   Genes: HMPREF0538_20179
   KEGG R04230

10. (R)-4'-Phosphopantothenate:L-cysteine ligase (MNXR4400_i), EC 6.3.2.5
   (R)-4'-phosphopantothenate + L-cysteine zwitterion + CTP(3-) ⇌ H(+) + diphosphate(3-) + CMP + N-[(R)-4-phosphonatopantothenoyl]-L-cysteinate  (intracellular)
   Genes: HMPREF0538_20179 or MetaCyc_GH1M_190_MONOMER
   KEGG R04231

11. ATP:pantothenate 4'-phosphotransferase (MNXR15661_i), EC 2.7.1.33
   H(+) + N-[(R)-4-phosphonatopantothenoyl]-L-cysteinate + ADP ⇌ ATP + N-[(R)-pantothenoyl]-L-cysteinate  (intracellular)
   Genes: HMPREF0538_20785
   KEGG R04391

12. (R)-Pantoate:beta-alanine ligase (AMP-forming) (MNXR4088_i), EC 6.3.2.1
   H(+) + diphosphate(3-) + AMP + (R)-pantothenate ⇌ beta-alanine zwitterion + ATP + (R)-pantoate  (intracellular)
   Genes: MetaCyc_GH1M_2126_MONOMER
   KEGG R02473

13. (R)-Pantoate:NADP+ 2-oxidoreductase (MNXR1788_i), EC 1.1.1.169
   H(+) + NADPH + 2-dehydropantoate ⇌ NADP(+) + (R)-pantoate  (intracellular)
   Genes: HMPREF0538_21452 or HMPREF0538_21556 or MetaCyc_GH1M_1125_MONOMER or MetaCyc_GH1M_1508_MONOMER or MetaCyc_GH1M_1625_MONOMER
   KEGG R02472

14. ATP:pantothenate 4'-phosphotransferase (MNXR4362_i), EC 2.7.1.33
   H(+) + (R)-4'-phosphopantothenate + ADP ⇌ ATP + (R)-pantothenate  (intracellular)
   Genes: HMPREF0538_20785 or MetaCyc_GH1M_828_MONOMER
   KEGG R03018

15. L-Valine:2-oxoglutarate aminotransferase (MNXR32586_i), EC 2.6.1.42, 2.6.1.6
   3-methyl-2-oxobutanoate + L-glutamate ⇌ L-valine zwitterion + 2-oxoglutarate  (intracellular)
   KEGG R01214

16. 5,10-Methylenetetrahydrofolate:3-methyl-2-oxobutanoate hydroxymethyltransferase (MNXR3626_i), EC 2.1.2.11
   (6R)-5,10-methylenetetrahydrofolate + H2O + 3-methyl-2-oxobutanoate ⇌ (6S)-5,6,7,8-tetrahydrofolate + 2-dehydropantoate  (intracellular)
   KEGG R01226

Genes: HMPREF0538_21278, MetaCyc_GH1M_1326_MONOMER, HMPREF0538_20259, MetaCyc_GH1M_271_MONOMER, HMPREF0538_21433, MetaCyc_GH1M_1489_MONOMER, HMPREF0538_20785, HMPREF0538_20179, MetaCyc_GH1M_190_MONOMER, MetaCyc_GH1M_828_MONOMER, HMPREF0538_21452, HMPREF0538_21556, MetaCyc_GH1M_1125_MONOMER, MetaCyc_GH1M_1508_MONOMER, MetaCyc_GH1M_1625_MONOMER, HMPREF0538_21888, MetaCyc_GH1M_1995_MONOMER, MetaCyc_GH1M_2126_MONOMER